525381.4 (emmamglass/PATHGENN): Starch and sucrose metabolism
Organism: Streptococcus pneumoniae TCH8431/19A
14 reactions and 19 genes.
The model file names no subsystems; reactions are grouped by the subsystem or pathway that their identifiers have in BiGG, VMH, KEGG or MetaCyc, so a group may be only a fragment of its pathway.
The model names genes by KEGG entries, such as pbp:STSP1_01651. These are probably homologs, not this organism's own genes.

1. maltose glucohydrolase (rxn32595_c), EC 3.2.1.20
   Maltose + H2O ⇌ 2 ALPHA-D-GLUCOSE  (cytosol)
   Genes: pbp:STSP1_01651 or laci:CW733_16145

2. R06088 (rxn28256_c), EC 3.2.1.20, 3.2.1.26, 3.2.1.48
   H2O + Sucrose ⇌ ALPHA-D-GLUCOSE + FRUCTOSE  (cytosol)
   Genes: pbp:STSP1_01651 or laci:CW733_16145 or snt:SPT_1662 or snt:SPT_1719

3. Alpha,Alpha-Trehalose-6-Phosphate Phosphoglucohydrolase (rxn15073_c), EC 3.2.1.122
   Trehalose 6-phosphate + H2O ⇌ ALPHA-D-GLUCOSE + 6-O-phosphonato-alpha-D-glucopyranose  (cytosol)
   Genes: snt:SPT_1800

4. Isomaltose 6-alpha-D-glucanohydrolase (rxn15233_c), EC 3.2.1.10
   Brachiose + H2O ⇌ beta-D-Glucose + ALPHA-D-GLUCOSE  (cytosol)
   Genes: tur:AT726_07565

5. Cellobiose Glucohydrolase (rxn33580_c), EC 3.2.1.21
   CELB + H2O ⇌ 2 beta-D-Glucose  (cytosol)
   Genes: noa:BKM31_32915

6. Hexokinase (rxn38344_c), EC 2.7.1.1, 2.7.1.4
   FRUCTOSE + ATP ⇌ ADP + H+ + 6-O-phosphonato-beta-D-fructofuranose  (cytosol)
   Genes: snt:SPT_1659

7. Sucrose:Phosphate Alpha-D-Glucosyltransferase (rxn00577_c), EC 2.4.1.7
   Phosphate + Sucrose ⇌ D-Fructose + Glucose-1-phosphate  (cytosol)
   Genes: spnn:T308_08615

8. Beta-Fructofuranosidase (rxn30018_c), EC 3.2.1.26
   6-Phosphosucrose + H2O ⇌ D-glucose-6-phosphate + D-Fructose  (cytosol)
   Genes: snt:SPT_1662 or snt:SPT_1719

9. 1,4-alpha-D-Glucan:orthophosphate alpha-D-glucosyltransferase (rxn31426_c), EC 2.4.1.1
   Amylose + Glucose-1-phosphate ⇌ Starch + Phosphate  (cytosol)
   Genes: spd:SPD_1932 or snt:SPT_1164 or axl:AXY_17360 or theu:HPC62_18380 or spn:SP_2107

10. Adenosine Diphosphate Glucose Pyrophosphorylase (rxn19776_c), EC 2.7.7.27
   ATP + Glucose-1-phosphate → ADPglucose + PPi  (cytosol)
   Genes: spn:SP_1123 or spn:SP_1122

11. rxn11965 (rxn11965_c), EC 2.7.1.69
   TRHL + Protein N-pros-phosphohistidine ⇌ Trehalose 6-phosphate + Protein histidine  (cytosol)
   Genes: snt:SPT_1802

12. R06212 (rxn15604_c), EC 2.7.1.69
   Sucrose + Protein N-pros-phosphohistidine ⇌ 6-Phosphosucrose + Protein histidine  (cytosol)
   Genes: snt:SPT_1660

13. Protein-N(pai)-phosphohistidine:sugar N(pai)-phosphotransferase (rxn15449_c), EC 2.7.1.69
   Maltose + Protein N-pros-phosphohistidine ⇌ maltose-6-phosphate + Protein histidine  (cytosol)
   Genes: spnn:T308_03545

14. D-Glucoside glucohydrolase (rxn06403_c), EC 3.2.1.21
   D-Glucoside + H2O ⇌ ROH + D-Glucose  (cytosol)
   Genes: noa:BKM31_32915

Genes: snt:SPT_1659, pbp:STSP1_01651, laci:CW733_16145, snt:SPT_1662, snt:SPT_1719, spnn:T308_08615, spd:SPD_1932, snt:SPT_1164, axl:AXY_17360, theu:HPC62_18380, spn:SP_2107, snt:SPT_1800, tur:AT726_07565, snt:SPT_1802, spn:SP_1123, spn:SP_1122, snt:SPT_1660, noa:BKM31_32915, spnn:T308_03545